DNA replication - Promicromonospora sp. MS192
KEGG pathway proz03030
Organism: Promicromonospora sp. MS192 (Prokaryotes > Bacteria > Actinomycetota > Promicromonospora)
Projected from a reference pathway through KEGG orthologs, so not all of it need apply to this organism.
Only part of this genome's gene assignments is listed here.
Class: Genetic Information Processing > Replication and repair

A complex network of interacting proteins and enzymes is required for DNA replication. Generally, DNA replication follows a multistep enzymatic pathway. At the DNA replication fork, a DNA helicase (DnaB or MCM complex) precedes the DNA synthetic machinery and unwinds the duplex parental DNA in cooperation with the SSB or RPA. On the leading strand, replication occurs continuously in a 5 to 3 direction, whereas on the lagging strand, DNA replication occurs discontinuously by synthesis and joining of short Okazaki fragments. In prokaryotes, the leading strand replication apparatus consists of a DNA polymerase (pol III core), a sliding clamp (beta), and a clamp loader (gamma delta complex). The DNA primase (DnaG) is needed to form RNA primers. Normally, during replication of the lagging-strand DNA template, an RNA primer is removed either by an RNase H or by the 5 to 3 exonuclease activity of DNA pol I, and the DNA ligase joins the Okazaki fragments. In eukaryotes, three DNA polymerases (alpha, delta, and epsilon) have been identified. DNA primase forms a permanent complex with DNA polymerase alpha. PCNA and RFC function as a clamp and a clamp loader. FEN 1 and RNase H1 remove the RNA from the Okazaki fragments and DNA ligase I joins the DNA.

Genes:
  ligA (ACO229_26615): DNA ligase (NAD+) [K01972; EC 6.5.1.2]
  dnaB (ACO229_21285): replicative DNA helicase [K02314; EC 5.6.2.3]
  dnaG (ACO229_01980): DNA primase [K02316; EC 2.7.7.101]
  polA (ACO229_05775): DNA polymerase I [K02335; EC 2.7.7.7]
  dnaE (ACO229_12240): DNA polymerase III subunit alpha [K02337; EC 2.7.7.7]
  dnaN (ACO229_21895): DNA polymerase III subunit beta [K02338; EC 2.7.7.7]
